Pentose Phosphate Pathway in Saccharomyces cerevisiae S288C
Subsystem of iMM904 (cselig/COBRApy_tools), a genome-scale metabolic model of Saccharomyces cerevisiae S288C. It holds 13 reactions and 16 genes.

1. Deoxyribokinase, EC 2.7.1.15
   ATP + Deoxyribose → 2 Deoxy D ribose 5 phosphate + ADP + H  (cytosol)
   Genes: RBK1

2. glucose 6 phosphate dehydrogenase endoplasmic reticulum, EC 1.1.1.363, 1.1.1.49
   D Glucose 6 phosphate + NADP+ → 6 phospho D glucono 1 5 lactone + H + Nicotinamide adenine dinucleotide phosphate reduced  (endoplasmic_Reticulum)

3. phosphoglucomutase, EC 5.4.2.2
   D Glucose 1 phosphate ⇌ D Glucose 6 phosphate  (cytosol)
   Genes: PGM1 or PGM2

4. glucose 6 phosphate dehydrogenase, EC 1.1.1.49
   D Glucose 6 phosphate + NADP+ → 6 phospho D glucono 1 5 lactone + H + Nicotinamide adenine dinucleotide phosphate reduced  (cytosol)
   Genes: ZWF1

5. 6 phosphogluconolactonase, EC 3.1.1.31
   6 phospho D glucono 1 5 lactone + H2O → 6 Phospho D gluconate + H  (cytosol)
   Genes: SOL1 or SOL3 or SOL4 or SOL2

6. phosphogluconate dehydrogenase, EC 1.1.1.44
   6 Phospho D gluconate + NADP+ → CO2 + Nicotinamide adenine dinucleotide phosphate reduced + D Ribulose 5 phosphate  (cytosol)
   Genes: GND2 or GND1

7. ribulose 5 phosphate 3 epimerase, EC 5.1.3.1
   D Ribulose 5 phosphate ⇌ D Xylulose 5 phosphate  (cytosol)
   Genes: RPE1

8. transketolase, EC 2.2.1.1
   alpha D Ribose 5 phosphate + D Xylulose 5 phosphate ⇌ Glyceraldehyde 3 phosphate + Sedoheptulose 7 phosphate  (cytosol)
   Genes: TKL2 or TKL1

9. transaldolase, EC 2.2.1.2
   Glyceraldehyde 3 phosphate + Sedoheptulose 7 phosphate ⇌ D Erythrose 4 phosphate + D Fructose 6 phosphate  (cytosol)
   Genes: TAL1 or NQM1

10. transketolase, EC 2.2.1.1
   D Erythrose 4 phosphate + D Xylulose 5 phosphate ⇌ D Fructose 6 phosphate + Glyceraldehyde 3 phosphate  (cytosol)
   Genes: TKL1 or TKL2

11. ribose 5 phosphate isomerase, EC 5.3.1.6
   alpha D Ribose 5 phosphate ⇌ D Ribulose 5 phosphate  (cytosol)
   Genes: RKI1

12. phosphopentomutase, EC 5.4.2.7
   alpha D Ribose 1 phosphate ⇌ alpha D Ribose 5 phosphate  (cytosol)
   Genes: PGM1 or PGM2

13. ribokinase, EC 2.7.1.15
   ATP + D Ribose → ADP + H + alpha D Ribose 5 phosphate  (cytosol)
   Genes: RBK1

Genes: RBK1, ZWF1, GND2, GND1, SOL1, SOL3, SOL4, SOL2, PGM1, PGM2, RPE1, RKI1, TAL1, NQM1, TKL2, TKL1